AGORA 1.03 Slackia exigua ATCC 700122: Transport, extracellular
Organism: Slackia exigua ATCC 700122
98 reactions and 36 genes.

1. 1,2 diacylglycerol transport (extracellular to cytoplasm, n-C18:0)
   1,2-Diacyl-sn-glycerol (dioctadecanoyl, n-C18:0) [extracellular space] → 1,2-Diacyl-sn-glycerol (dioctadecanoyl, n-C18:0) [cytosol]

2. 2-Demethylmenaquinone 8 uptake via ABC transporter
   2-Demethylmenaquinone 8 [extracellular space] + ATP [cytosol] + H2O [cytosol] → 2-Demethylmenaquinone 8 [cytosol] + ADP [cytosol] + H+ [cytosol] + phosphate [cytosol]

3. 2-Oxobutanoate transport via proton symport, reversible
   2-Oxobutanoate [extracellular space] + H+ [extracellular space] ⇌ 2-Oxobutanoate [cytosol] + H+ [cytosol]

4. acetate transporter
   acetate [extracellular space] ⇌ acetate [cytosol]

5. adenine transport in via proton symport, reversible
   Adenine [extracellular space] + H+ [extracellular space] ⇌ Adenine [cytosol] + H+ [cytosol]

6. adenosine transport in via proton symport
   Adenosine [extracellular space] + H+ [extracellular space] → Adenosine [cytosol] + H+ [cytosol]

7. Alanine-Sodium symporter
   L-alanine [extracellular space] + Sodium [extracellular space] ⇌ L-alanine [cytosol] + Sodium [cytosol]
   Genes: g.2778.peg.1592

8. L-arabinose transport via ABC system
   D-Arabinose [extracellular space] + ATP [cytosol] + H2O [cytosol] → ADP [cytosol] + D-Arabinose [cytosol] + H+ [cytosol] + phosphate [cytosol]
   Genes: unknown gene

9. L arginine transport in via proton symport
   L-argininium(1+) [extracellular space] + H+ [extracellular space] → L-argininium(1+) [cytosol] + H+ [cytosol]

10. Y+Lat2 Utilized Transport
   L-argininium(1+) [extracellular space] + Ornithine [cytosol] ⇌ L-argininium(1+) [cytosol] + Ornithine [extracellular space]
   Genes: g.2778.peg.407 or g.2778.peg.102 or g.2778.peg.1778 or g.2778.peg.523

11. L-asparagine reversible transport via proton symport
   L-asparagine [extracellular space] + H+ [extracellular space] ⇌ L-asparagine [cytosol] + H+ [cytosol]

12. arsenite transport via diffusion
   arsenite [extracellular space] ⇌ arsenite [cytosol]
   Genes: g.2778.peg.398

13. Arsenate transport via permease
   arsenate [extracellular space] ⇌ arsenate [cytosol]
   Genes: g.2778.peg.398

14. L-aspartate reversible transport via proton symport
   L-aspartate(1-) [extracellular space] + H+ [extracellular space] ⇌ L-aspartate(1-) [cytosol] + H+ [cytosol]

15. Biotin transport via ABC system
   ATP [cytosol] + Biotin [extracellular space] + H2O [cytosol] → ADP [cytosol] + Biotin [cytosol] + H+ [cytosol] + phosphate [cytosol]
   Genes: g.2778.peg.1487

16. butanesulfonate transport via ABC system
   ATP [cytosol] + butanesulfonate [extracellular space] + H2O [cytosol] → ADP [cytosol] + butanesulfonate [cytosol] + H+ [cytosol] + phosphate [cytosol]
   Genes: g.2778.peg.1776 and unknown genes

17. Calcium transport via proton antiport, irreversible
   calcium(2+) [extracellular space] + H+ [cytosol] → calcium(2+) [cytosol] + H+ [extracellular space]
   Genes: unknown gene

18. cadmium transport out via ABC system, EC 3.6.3.3, 3.6.3.46
   ATP [cytosol] + Cadmium [cytosol] + H2O [cytosol] → ADP [cytosol] + Cadmium [extracellular space] + H+ [cytosol] + phosphate [cytosol]
   Genes: g.2778.peg.556 or g.2778.peg.373 or g.2778.peg.1185

19. Cys-Gly Transport in via Proton Symport
   L-cysteinylglycine [extracellular space] + 2 H+ [extracellular space] → L-cysteinylglycine [cytosol] + 2 H+ [cytosol]

20. CO2 Transporter via Diffusion
   CO2 [extracellular space] ⇌ CO2 [cytosol]
   Genes: unknown gene

21. cobalt transport in/out via permease (no H+)
   Co2+ [cytosol] ⇌ Co2+ [extracellular space]
   Genes: g.2778.peg.207

22. cytosine transport inout via proton symporter
   cytosine [extracellular space] + H+ [extracellular space] ⇌ cytosine [cytosol] + H+ [cytosol]

23. Cytidine Transport in via Proton Symport, Reversible
   Cytidine [extracellular space] + H+ [extracellular space] ⇌ Cytidine [cytosol] + H+ [cytosol]

24. deoxyadenosine transport in via proton symport reversible
   2-deoxyadenosine [extracellular space] + H+ [extracellular space] ⇌ 2-deoxyadenosine [cytosol] + H+ [cytosol]

25. M-diaminopimelic acid ABC transport
   meso-2,6-Diaminoheptanedioate [extracellular space] + ATP [cytosol] + H2O [cytosol] → meso-2,6-Diaminoheptanedioate [cytosol] + ADP [cytosol] + H+ [cytosol] + phosphate [cytosol]
   Genes: unknown gene

26. Deoxyguanosine transport via proton symport reversible
   Deoxyguanosine [extracellular space] + H+ [extracellular space] ⇌ Deoxyguanosine [cytosol] + H+ [cytosol]

27. ethanesulfonate transport via ABC system
   ATP [cytosol] + ethanesulfonate [extracellular space] + H2O [cytosol] → ADP [cytosol] + ethanesulfonate [cytosol] + H+ [cytosol] + phosphate [cytosol]
   Genes: unknown gene and g.2778.peg.1776 and unknown gene

28. iron (II) transport via ABC system
   ATP [cytosol] + Fe2+ [extracellular space] + H2O [cytosol] → ADP [cytosol] + Fe2+ [cytosol] + H+ [cytosol] + phosphate [cytosol]
   Genes: g.2778.peg.652 or g.2778.peg.1666

29. Fe2 NAD oxidoreductase
   2 Fe2+ + H+ + NAD+ ⇌ 2 Fe3+ + NADH  (cytosol)
   Genes: g.2778.peg.1519

30. iron (III) transport via ABC system, EC 3.6.3.30
   ATP [cytosol] + Fe3+ [extracellular space] + H2O [cytosol] → ADP [cytosol] + Fe3+ [cytosol] + H+ [cytosol] + phosphate [cytosol]
   Genes: unknown gene

31. Folate transport via proton simport
   Folate [extracellular space] + H+ [extracellular space] ⇌ Folate [cytosol] + H+ [cytosol]
   Genes: unknown gene

32. formate transport in via proton symport
   Formate [extracellular space] + H+ [extracellular space] ⇌ Formate [cytosol] + H+ [cytosol]
   Genes: g.2778.peg.1777

33. L-glutamine reversible transport via proton symport
   L-glutamine [extracellular space] + H+ [extracellular space] ⇌ L-glutamine [cytosol] + H+ [cytosol]

34. L-glutamate transport via proton symport, reversible
   L-glutamate(1-) [extracellular space] + H+ [extracellular space] ⇌ L-glutamate(1-) [cytosol] + H+ [cytosol]
   Genes: g.2778.peg.880 or g.2778.peg.1557

35. Glycerol Transport via Channel
   Glycerol [cytosol] ⇌ Glycerol [extracellular space]

36. glycine reversible transport via sodium symport
   Glycine [extracellular space] + Sodium [extracellular space] ⇌ Glycine [cytosol] + Sodium [cytosol]
   Genes: g.2778.peg.1558

37. guanosine transport in via proton symport
   Guanosine [extracellular space] + H+ [extracellular space] → Guanosine [cytosol] + H+ [cytosol]

38. oxidized glutathione irreversible uniport
   Oxidized glutathione [extracellular space] → Oxidized glutathione [cytosol]
   Genes: unknown gene

39. Transport of Guanine
   Guanine [extracellular space] ⇌ Guanine [cytosol]

40. guanine transport in via proton symport
   Guanine [extracellular space] + H+ [extracellular space] → Guanine [cytosol] + H+ [cytosol]

41. H2O Transport via Diffusion
   H2O [extracellular space] ⇌ H2O [cytosol]
   Genes: unknown gene

42. h2s transport (diffusion)
   Hydrogen sulfide [extracellular space] ⇌ Hydrogen sulfide [cytosol]

43. hydrogen transport
   Hydrogen [cytosol] ⇌ Hydrogen [extracellular space]

44. Heme transport via ABC system, EC 3.6.3.41
   ATP [cytosol] + H2O [cytosol] + Protoheme [extracellular space] → ADP [cytosol] + H+ [cytosol] + Protoheme [cytosol] + phosphate [cytosol]
   Genes: unknown gene

45. hexanesulfonate transport via ABC system
   ATP [cytosol] + H2O [cytosol] + hexanesulfonate [extracellular space] → ADP [cytosol] + H+ [cytosol] + hexanesulfonate [cytosol] + phosphate [cytosol]
   Genes: unknown genes and g.2778.peg.1776

46. Mercury (Hg+2) ABC transporter
   ATP [cytosol] + H2O [cytosol] + Hg2+ [cytosol] → ADP [cytosol] + H+ [cytosol] + Hg2+ [extracellular space] + phosphate [cytosol]
   Genes: g.2778.peg.373 or g.2778.peg.1185 or g.2778.peg.556

47. isethionate transport via ABC system
   ATP [cytosol] + H2O [cytosol] + Isethionic acid [extracellular space] → ADP [cytosol] + H+ [cytosol] + Isethionic acid [cytosol] + phosphate [cytosol]
   Genes: unknown gene and g.2778.peg.1776 and unknown gene

48. potassium proton antiporter
   H+ [extracellular space] + potassium [cytosol] ⇌ H+ [cytosol] + potassium [extracellular space]
   Genes: g.2778.peg.43 or (g.2778.peg.787 or g.2778.peg.370)

49. L-cysteate transport via ABC system
   L-cysteate(1-) [extracellular space] + ATP [cytosol] + H2O [cytosol] → L-cysteate(1-) [cytosol] + ADP [cytosol] + H+ [cytosol] + phosphate [cytosol]
   Genes: unknown gene and g.2778.peg.1776 and unknown gene

50. L-lysine reversible transport via proton symport
   H+ [extracellular space] + L-lysinium(1+) [extracellular space] ⇌ H+ [cytosol] + L-lysinium(1+) [cytosol]

51. L-methionine-S-oxide reductase, reversible
   L-Methionine Sulfoxide + Reduced thioredoxin ⇌ H2O + L-methionine + Oxidized thioredoxin  (cytosol)
   Genes: g.2778.peg.687

52. L-methionine reversible transport via proton symport
   H+ [extracellular space] + L-methionine [extracellular space] ⇌ H+ [cytosol] + L-methionine [cytosol]

53. Menaquinone Secretion/ Uptake (Menaquinone 8)
   Menaquinone 8 [cytosol] ⇌ Menaquinone 8 [extracellular space]

54. manganese transport in via proton symport
   H+ [extracellular space] + Mn2+ [extracellular space] → H+ [cytosol] + Mn2+ [cytosol]
   Genes: unknown gene

55. MOPS transport via ABC system
   ATP [cytosol] + H2O [cytosol] + 3-(n-Morpholino)Propanesulfonic Acid [extracellular space] → ADP [cytosol] + H+ [cytosol] + 3-(n-Morpholino)Propanesulfonic Acid [cytosol] + phosphate [cytosol]
   Genes: unknown gene and g.2778.peg.1776 and unknown gene

56. methanesulfonate transport via ABC system (periplasm)
   ATP [cytosol] + H2O [cytosol] + methanesulfonate [extracellular space] → ADP [cytosol] + H+ [cytosol] + methanesulfonate [cytosol] + phosphate [cytosol]
   Genes: unknown gene and g.2778.peg.1776 and unknown gene

57. Nitrogen transport, diffusion
   Nitrogen [extracellular space] ⇌ Nitrogen [cytosol]

58. Nicotinic acid transport by proton symport reversible
   H+ [cytosol] + Nicotinate [cytosol] ⇌ H+ [extracellular space] + Nicotinate [extracellular space]

59. Sodium Proton Antiporter (H:Na Is 1:1)
   H+ [extracellular space] + Sodium [cytosol] ⇌ H+ [cytosol] + Sodium [extracellular space]
   Genes: g.2778.peg.896 or (g.2778.peg.45 or g.2778.peg.790) or (g.2778.peg.1568 and (g.2778.peg.790 or g.2778.peg.45))

60. Transport of Ammonium ion
   Ammonium [extracellular space] ⇌ Ammonium [cytosol]

61. nitrate transport via ABC system
   ATP [cytosol] + H2O [cytosol] + Nitrate [extracellular space] → ADP [cytosol] + H+ [cytosol] + Nitrate [cytosol] + phosphate [cytosol]
   Genes: g.2778.peg.1691

62. nitrate transport in via nitrite antiport
   Nitrite [cytosol] + Nitrate [extracellular space] → Nitrite [extracellular space] + Nitrate [cytosol]

63. O2 Transport (Diffusion)
   O2 [extracellular space] ⇌ O2 [cytosol]
   Genes: unknown gene

64. Lead (Pb+2) ABC transporter
   ATP [cytosol] + H2O [cytosol] + Lead [cytosol] → ADP [cytosol] + H+ [cytosol] + Lead [extracellular space] + phosphate [cytosol]
   Genes: g.2778.peg.556 or g.2778.peg.373 or g.2778.peg.1185

65. L-phenylalanine reversible transport via proton symport
   H+ [extracellular space] + L-phenylalanine [extracellular space] ⇌ H+ [cytosol] + L-phenylalanine [cytosol]

66. phosphate transport via ABC system, EC 3.6.3.27
   ATP [cytosol] + H2O [cytosol] + phosphate [extracellular space] → ADP [cytosol] + H+ [cytosol] + 2 phosphate [cytosol]

67. Transport of Orthophosphate
   H+ [extracellular space] + phosphate [extracellular space] ⇌ H+ [cytosol] + phosphate [cytosol]
   Genes: g.2778.peg.1676

68. propionate transporter, irreversible
   propionate [cytosol] → propionate [extracellular space]

69. Diphosphate export via proton symport
   H+ [cytosol] + Diphosphate [cytosol] → H+ [extracellular space] + Diphosphate [extracellular space]
   Genes: g.2778.peg.1676

70. Transport of Proline via Pat4
   L-proline [extracellular space] ⇌ L-proline [cytosol]
   Genes: g.2778.peg.1324

71. L proline transport in via proton symport
   H+ [extracellular space] + L-proline [extracellular space] → H+ [cytosol] + L-proline [cytosol]
   Genes: g.2778.peg.1324

72. Na+/Proline-L Symporter
   Sodium [extracellular space] + L-proline [extracellular space] → Sodium [cytosol] + L-proline [cytosol]
   Genes: g.2778.peg.1109

73. Pyridoxamine transport via ECF transporter
   ATP [cytosol] + H2O [cytosol] + Pyridoxamine [extracellular space] → ADP [cytosol] + H+ [cytosol] + phosphate [cytosol] + Pyridoxamine [cytosol]

74. Pyridoxine transport via ECF transporter
   ATP [cytosol] + H2O [cytosol] + Pyridoxine [extracellular space] → ADP [cytosol] + H+ [cytosol] + phosphate [cytosol] + Pyridoxine [cytosol]

75. Pyridoxal transport via ECF transporter
   ATP [cytosol] + H2O [cytosol] + Pyridoxal [extracellular space] → ADP [cytosol] + H+ [cytosol] + phosphate [cytosol] + Pyridoxal [cytosol]

76. Ubiquinone-8 uptake via ABC transporter
   ATP [cytosol] + H2O [cytosol] + Ubiquinone-8 [extracellular space] → ADP [cytosol] + H+ [cytosol] + phosphate [cytosol] + Ubiquinone-8 [cytosol]

77. riboflavin transport in via proton symport reversible
   H+ [extracellular space] + Riboflavin [extracellular space] ⇌ H+ [cytosol] + Riboflavin [cytosol]
   Genes: g.2778.peg.1153

78. L-serine reversible transport via proton symport
   H+ [extracellular space] + L-serine [extracellular space] ⇌ H+ [cytosol] + L-serine [cytosol]

79. Siroheme transport via ABC system
   ATP [cytosol] + H2O [cytosol] + Siroheme [extracellular space] → ADP [cytosol] + H+ [cytosol] + phosphate [cytosol] + Siroheme [cytosol]

80. sulfate transport in via proton symport
   H+ [extracellular space] + sulfate [extracellular space] ⇌ H+ [cytosol] + sulfate [cytosol]
   Genes: unknown gene

81. spermidine transport via ABC system, EC 3.6.3.31
   ATP [cytosol] + H2O [cytosol] + Spermidine [extracellular space] → ADP [cytosol] + H+ [cytosol] + phosphate [cytosol] + Spermidine [cytosol]
   Genes: unknown gene

82. succinate transport via proton symport
   H+ [extracellular space] + Succinate [extracellular space] ⇌ H+ [cytosol] + Succinate [cytosol]

83. sulfoacetate transport via ABC system
   ATP [cytosol] + H2O [cytosol] + sulfoacetate [extracellular space] → ADP [cytosol] + H+ [cytosol] + phosphate [cytosol] + sulfoacetate [cytosol]
   Genes: g.2778.peg.1776 and unknown genes

84. taurine transport via ABC system, EC 3.6.3.36
   ATP [cytosol] + H2O [cytosol] + Taurine [extracellular space] → ADP [cytosol] + H+ [cytosol] + phosphate [cytosol] + Taurine [cytosol]
   Genes: unknown genes and g.2778.peg.1776) or g.2778.peg.1691

85. Thymidine Transport in via Proton Symport Reversible
   H+ [extracellular space] + Thymidine [extracellular space] ⇌ H+ [cytosol] + Thymidine [cytosol]

86. Thiamine Transport in via Proton Antiport
   H+ [cytosol] + Thiamin [extracellular space] ⇌ H+ [extracellular space] + Thiamin [cytosol]
   Genes: unknown gene

87. L-tryptophan reversible transport via proton symport
   H+ [extracellular space] + L-tryptophan [extracellular space] ⇌ H+ [cytosol] + L-tryptophan [cytosol]
   Genes: unknown gene

88. thiosulfate transport via ABC system, EC 3.6.3.25
   ATP [cytosol] + H2O [cytosol] + thiosulfate(2-) [extracellular space] → ADP [cytosol] + H+ [cytosol] + phosphate [cytosol] + thiosulfate(2-) [cytosol]
   Genes: unknown gene

89. L-tyrosine reversible transport via proton symport
   H+ [extracellular space] + L-tyrosine [extracellular space] ⇌ H+ [cytosol] + L-tyrosine [cytosol]

90. uracil transport in via proton symport reversible
   H+ [extracellular space] + uracil [extracellular space] ⇌ H+ [cytosol] + uracil [cytosol]

91. L-valine reversible transport via proton symport
   H+ [extracellular space] + L-valine [extracellular space] ⇌ H+ [cytosol] + L-valine [cytosol]

92. zinc transport via ABC system, EC 3.6.3.5
   ATP [cytosol] + H2O [cytosol] + Zinc [extracellular space] → ADP [cytosol] + H+ [cytosol] + phosphate [cytosol] + Zinc [cytosol]
   Genes: g.2778.peg.827 and (g.2778.peg.9 or g.2778.peg.305) and g.2778.peg.566

93. Major Facilitator (Mfs) Tcdb:2.A.18.6.3
   L-glutamate(1-) [extracellular space] + Sodium [extracellular space] → L-glutamate(1-) [cytosol] + Sodium [cytosol]
   Genes: g.2778.peg.1557 or g.2778.peg.880

94. Major Facilitator(MFS) TCDB:2.A.1.14.6
   Chloride [extracellular space] ⇌ Chloride [cytosol]
   Genes: unknown gene

95. Copper transport via ABC system, EC 3.6.3.4
   ATP [cytosol] + Cu2+ [extracellular space] + H2O [cytosol] → ADP [cytosol] + Cu2+ [cytosol] + H+ [cytosol] + phosphate [cytosol]
   Genes: g.2778.peg.556 or g.2778.peg.1185 or g.2778.peg.373

96. Copper export via ATPase, EC 3.6.3, 3.6.3.4
   ATP [cytosol] + Cu2+ [cytosol] + H2O [cytosol] → ADP [cytosol] + Cu2+ [extracellular space] + H+ [cytosol] + phosphate [cytosol]
   Genes: g.2778.peg.556 or g.2778.peg.373 or g.2778.peg.1185

97. magnesium transport via ABC system, EC 3.6.3.2
   ATP [cytosol] + H2O [cytosol] + magnesium [extracellular space] → ADP [cytosol] + H+ [cytosol] + magnesium [cytosol] + phosphate [cytosol]
   Genes: unknown gene

98. magnesium transport in/out via permease (no H+)
   magnesium [cytosol] ⇌ magnesium [extracellular space]
   Genes: g.2778.peg.207

Genes: g.2778.peg.1592, g.2778.peg.398, g.2778.peg.1487, g.2778.peg.1776, g.2778.peg.556, g.2778.peg.373, g.2778.peg.1185, g.2778.peg.207, g.2778.peg.1519, g.2778.peg.652, g.2778.peg.1666, g.2778.peg.1777, g.2778.peg.880, g.2778.peg.1557, g.2778.peg.1558, g.2778.peg.43, g.2778.peg.787, g.2778.peg.370, g.2778.peg.687, g.2778.peg.896, g.2778.peg.45, g.2778.peg.790, g.2778.peg.1568, g.2778.peg.1691, g.2778.peg.1676, g.2778.peg.1324, g.2778.peg.1109, g.2778.peg.1153, g.2778.peg.827, g.2778.peg.9, g.2778.peg.305, g.2778.peg.566, g.2778.peg.407, g.2778.peg.102, g.2778.peg.1778, g.2778.peg.523